Phenylalanine metabolism in an organism or community that the file does not name
Subsystem of universe_cyanobacteria (cdanielmachado/carveme), a genome-scale metabolic model of an organism or community that the file does not name. It holds 4 reactions.
The model file names no subsystems; reactions are grouped by the subsystem or pathway that their identifiers have in BiGG, VMH, KEGG or MetaCyc, so a group may be only a fragment of its pathway.

1. Phenylacetyl-CoA oxygenase/reductase (PHACOAOR)
   Hydrogen + O2 + Phenylacetyl-CoA -> 1,2-Dihydroxy-1,2-dihydrophenylacetyl-CoA  (cytosol)

2. D Amino acid dehydrogenase  phe D (PHET)
   FAD + H2O + D-phenylalanine + 2 H+ -> FADH2 + Ammonium + Phenylpyruvate  (cytosol)

3. L-Phenylalanine carboxy-lyase (PHYCBOXL), EC 4.1.1.28, 4.1.1.53
   H+ + L-Phenylalanine -> CO2 + Phenethylamine  (cytosol)

4. Phenethylamine oxidase (PEAMNO), EC 1.4.3.21, 1.4.3.22, 1.4.3.4
   H2O + O2 + Phenethylamine -> Hydrogen peroxide + Ammonium + Phenylacetaldehyde  (cytosol)